Thiamine metabolism - Sphingopyxis sp. USTB-05
KEGG pathway spus00730
Organism: Sphingopyxis sp. USTB-05 (Prokaryotes > Bacteria > Alphaproteobacteria > Sphingopyxis)
The steps and any description are KEGG's general ones. This genome's genes are matched to them by orthology.
Only part of this genome's gene assignments is listed here.
Class: Metabolism > Metabolism of cofactors and vitamins

## Thiamine biosynthesis, archaea, AIR (+ NAD+) => TMP/TPP (module M00896, partly present)
(1) Glycine + NAD+ => ADP-5-ethyl-4-methylthiazole-2-carboxylate. Reaction R12026.
(2) ADP-5-ethyl-4-methylthiazole-2-carboxylate => 2-(2-Carboxy-4-methylthiazol-5-yl)ethyl phosphate. Reaction R10711.
(3) New starting compound: Aminoimidazole ribotide => 4-Amino-2-methyl-5-(phosphooxymethyl)pyrimidine. Aminoimidazole ribotide + S-Adenosyl-L-methionine <=> 4-Amino-2-methyl-5-(phosphooxymethyl)pyrimidine + 5'-Deoxyadenosine + L-Methionine + Formate + CO (R03472, EC 4.1.99.17). Catalysed by phosphomethylpyrimidine synthase: thiC (KEC45_20340).
(4) 4-Amino-2-methyl-5-(phosphooxymethyl)pyrimidine => 4-Amino-5-hydroxymethyl-2-methylpyrimidine diphosphate. ATP + 4-Amino-2-methyl-5-(phosphooxymethyl)pyrimidine <=> ADP + 4-Amino-5-hydroxymethyl-2-methylpyrimidine diphosphate (R04509, EC 2.7.4.7). Catalysed by hydroxymethylpyrimidine/phosphomethylpyrimidine kinase: thiD (KEC45_09850).
(5) 4-Amino-5-hydroxymethyl-2-methylpyrimidine diphosphate + 2-(2-Carboxy-4-methylthiazol-5-yl)ethyl phosphate => Thiamin monophosphate. Reaction R10712.
(6) Thiamin monophosphate => Thiamin diphosphate. ATP + Thiamin monophosphate <=> ADP + Thiamin diphosphate (R00617, EC 2.7.4.16). Catalysed by thiamine-monophosphate kinase: thiL (KEC45_04415).

## Further reactions
4-Amino-5-hydroxymethyl-2-methylpyrimidine => 4-Amino-2-methyl-5-(phosphooxymethyl)pyrimidine. ATP + 4-Amino-5-hydroxymethyl-2-methylpyrimidine <=> ADP + 4-Amino-2-methyl-5-(phosphooxymethyl)pyrimidine (R03471, EC 2.7.1.49). Catalysed by hydroxymethylpyrimidine/phosphomethylpyrimidine kinase: thiD.
Thiamin diphosphate => Thiamin triphosphate. Thiamin diphosphate + ADP <=> Thiamin triphosphate + AMP (R11319, EC 2.7.4.3). Catalysed by adenylate kinase: KEC45_19015.
D-Glyceraldehyde 3-phosphate + Pyruvate => 1-Deoxy-D-xylulose 5-phosphate. Pyruvate + D-Glyceraldehyde 3-phosphate <=> 1-Deoxy-D-xylulose 5-phosphate + CO2 (R05636, EC 2.2.1.7). Catalysed by 1-deoxy-D-xylulose-5-phosphate synthase: dxs (KEC45_20370).
